A KEGG organism pathway
Organism: Sandaracinobacteroides saxicola (Prokaryotes > Bacteria > Alphaproteobacteria > Sandaracinobacteroides)
Genes are placed on KEGG's reference pathway by orthology. The organism may not use every step.

## Reaction sequence 1
1) Acetyl-[acyl-carrier protein] + Malonyl-[acyl-carrier protein] => Acetoacetyl-[acp]. Acetyl-[acyl-carrier protein] + Malonyl-[acyl-carrier protein] <=> Acetoacetyl-[acp] + CO2 + Acyl-carrier protein (R04355, EC 2.3.1.179). Catalysed by 3-oxoacyl-[acyl-carrier-protein] synthase II: fabF (H3309_13540).
2) Acetoacetyl-[acp] => (3R)-3-Hydroxybutanoyl-[acyl-carrier protein]. (3R)-3-Hydroxybutanoyl-[acyl-carrier protein] + NADP+ <=> Acetoacetyl-[acp] + NADPH + H+ (R04533, EC 1.1.1.100). Catalysed by 3-oxoacyl-[acyl-carrier protein] reductase: H3309_08320, fabG (H3309_13550), H3309_15165.
3) (3R)-3-Hydroxybutanoyl-[acyl-carrier protein] => But-2-enoyl-[acyl-carrier protein]. (3R)-3-Hydroxybutanoyl-[acyl-carrier protein] <=> But-2-enoyl-[acyl-carrier protein] + H2O (R04428, EC 4.2.1.59). Catalysed by 3-hydroxyacyl-[acyl-carrier-protein] dehydratase: fabZ (H3309_05965).
4) But-2-enoyl-[acyl-carrier protein] => Butyryl-[acp]. Butyryl-[acp] + NAD+ <=> But-2-enoyl-[acyl-carrier protein] + NADH + H+ (R04429, EC 1.3.1.9). Catalysed by enoyl-[acyl-carrier protein] reductase I: fabI (H3309_11830); enoyl-[acyl-carrier protein] reductase II: H3309_03725, H3309_07345, H3309_14505. Alternatively: Butyryl-[acp] + NADP+ <=> But-2-enoyl-[acyl-carrier protein] + NADPH + H+ (R04430, EC 1.3.1.10). Catalysed by enoyl-[acyl-carrier protein] reductase I: fabI.
5) Butyryl-[acp] + Malonyl-[acyl-carrier protein] => 3-Oxohexanoyl-[acp]. Butyryl-[acp] + Malonyl-[acyl-carrier protein] <=> 3-Oxohexanoyl-[acp] + CO2 + Acyl-carrier protein (R04952, EC 2.3.1.179). Catalysed by 3-oxoacyl-[acyl-carrier-protein] synthase II: fabF.
6) 3-Oxohexanoyl-[acp] => (3R)-3-Hydroxyhexanoyl-[acyl-carrier protein]. (3R)-3-Hydroxyhexanoyl-[acyl-carrier protein] + NADP+ <=> 3-Oxohexanoyl-[acp] + NADPH + H+ (R04953, EC 1.1.1.100). Catalysed by 3-oxoacyl-[acyl-carrier protein] reductase: H3309_08320, fabG, H3309_15165.
7) (3R)-3-Hydroxyhexanoyl-[acyl-carrier protein] => trans-Hex-2-enoyl-[acp]. (3R)-3-Hydroxyhexanoyl-[acyl-carrier protein] <=> trans-Hex-2-enoyl-[acp] + H2O (R04954, EC 4.2.1.59). Catalysed by 3-hydroxyacyl-[acyl-carrier-protein] dehydratase: fabZ.
8) trans-Hex-2-enoyl-[acp] => Hexanoyl-[acp]. Hexanoyl-[acp] + NAD+ <=> trans-Hex-2-enoyl-[acp] + NADH + H+ (R04955, EC 1.3.1.9). Catalysed by enoyl-[acyl-carrier protein] reductase I: fabI; enoyl-[acyl-carrier protein] reductase II: H3309_03725, H3309_07345, H3309_14505. Alternatively: Hexanoyl-[acp] + NADP+ <=> trans-Hex-2-enoyl-[acp] + NADPH + H+ (R04956, EC 1.3.1.10). Catalysed by enoyl-[acyl-carrier protein] reductase I: fabI.
9) Hexanoyl-[acp] + Malonyl-[acyl-carrier protein] => 3-Oxooctanoyl-[acp]. Hexanoyl-[acp] + Malonyl-[acyl-carrier protein] <=> 3-Oxooctanoyl-[acp] + CO2 + Acyl-carrier protein (R04957, EC 2.3.1.179). Catalysed by 3-oxoacyl-[acyl-carrier-protein] synthase II: fabF.
10) 3-Oxooctanoyl-[acp] => (3R)-3-Hydroxyoctanoyl-[acyl-carrier protein]. (3R)-3-Hydroxyoctanoyl-[acyl-carrier protein] + NADP+ <=> 3-Oxooctanoyl-[acp] + NADPH + H+ (R04536, EC 1.1.1.100). Catalysed by 3-oxoacyl-[acyl-carrier protein] reductase: H3309_08320, fabG, H3309_15165.
11) (3R)-3-Hydroxyoctanoyl-[acyl-carrier protein] => trans-Oct-2-enoyl-[acp]. (3R)-3-Hydroxyoctanoyl-[acyl-carrier protein] <=> trans-Oct-2-enoyl-[acp] + H2O (R04537, EC 4.2.1.59). Catalysed by 3-hydroxyacyl-[acyl-carrier-protein] dehydratase: fabZ.
12) trans-Oct-2-enoyl-[acp] => Octanoyl-[acp]. Octanoyl-[acp] + NAD+ <=> trans-Oct-2-enoyl-[acp] + NADH + H+ (R04958, EC 1.3.1.9). Catalysed by enoyl-[acyl-carrier protein] reductase I: fabI; enoyl-[acyl-carrier protein] reductase II: H3309_03725, H3309_07345, H3309_14505. Alternatively: Octanoyl-[acp] + NADP+ <=> trans-Oct-2-enoyl-[acp] + NADPH + H+ (R04959, EC 1.3.1.10). Catalysed by enoyl-[acyl-carrier protein] reductase I: fabI.
13) Octanoyl-[acp] + Malonyl-[acyl-carrier protein] => 3-Oxodecanoyl-[acp]. Octanoyl-[acp] + Malonyl-[acyl-carrier protein] <=> 3-Oxodecanoyl-[acp] + CO2 + Acyl-carrier protein (R04960, EC 2.3.1.179). Catalysed by 3-oxoacyl-[acyl-carrier-protein] synthase II: fabF.
14) 3-Oxodecanoyl-[acp] => (3R)-3-Hydroxydecanoyl-[acyl-carrier protein]. (3R)-3-Hydroxydecanoyl-[acyl-carrier protein] + NADP+ <=> 3-Oxodecanoyl-[acp] + NADPH (R04534, EC 1.1.1.100). Catalysed by 3-oxoacyl-[acyl-carrier protein] reductase: H3309_08320, fabG, H3309_15165.
15) (3R)-3-Hydroxydecanoyl-[acyl-carrier protein] => trans-Dec-2-enoyl-[acp]. (3R)-3-Hydroxydecanoyl-[acyl-carrier protein] <=> trans-Dec-2-enoyl-[acp] + H2O (R04535, EC 4.2.1.59). Catalysed by 3-hydroxyacyl-[acyl-carrier-protein] dehydratase: fabZ.
16) trans-Dec-2-enoyl-[acp] => Decanoyl-[acp]. Decanoyl-[acp] + NAD+ <=> trans-Dec-2-enoyl-[acp] + NADH + H+ (R04961, EC 1.3.1.9). Catalysed by enoyl-[acyl-carrier protein] reductase I: fabI; enoyl-[acyl-carrier protein] reductase II: H3309_03725, H3309_07345, H3309_14505. Alternatively: Decanoyl-[acp] + NADP+ <=> trans-Dec-2-enoyl-[acp] + NADPH + H+ (R04962, EC 1.3.1.10). Catalysed by enoyl-[acyl-carrier protein] reductase I: fabI.
17) Decanoyl-[acp] + Malonyl-[acyl-carrier protein] => 3-Oxododecanoyl-[acp]. Decanoyl-[acp] + Malonyl-[acyl-carrier protein] <=> 3-Oxododecanoyl-[acp] + CO2 + Acyl-carrier protein (R04963, EC 2.3.1.179). Catalysed by 3-oxoacyl-[acyl-carrier-protein] synthase II: fabF.
18) 3-Oxododecanoyl-[acp] => (3R)-3-Hydroxydodecanoyl-[acyl-carrier protein]. (3R)-3-Hydroxydodecanoyl-[acyl-carrier protein] + NADP+ <=> 3-Oxododecanoyl-[acp] + NADPH + H+ (R04964, EC 1.1.1.100). Catalysed by 3-oxoacyl-[acyl-carrier protein] reductase: H3309_08320, fabG, H3309_15165.
19) (3R)-3-Hydroxydodecanoyl-[acyl-carrier protein] => trans-Dodec-2-enoyl-[acp]. (3R)-3-Hydroxydodecanoyl-[acyl-carrier protein] <=> trans-Dodec-2-enoyl-[acp] + H2O (R04965, EC 4.2.1.59). Catalysed by 3-hydroxyacyl-[acyl-carrier-protein] dehydratase: fabZ.
20) trans-Dodec-2-enoyl-[acp] => Dodecanoyl-[acyl-carrier protein]. Dodecanoyl-[acyl-carrier protein] + NAD+ <=> trans-Dodec-2-enoyl-[acp] + NADH + H+ (R04724, EC 1.3.1.9). Catalysed by enoyl-[acyl-carrier protein] reductase I: fabI; enoyl-[acyl-carrier protein] reductase II: H3309_03725, H3309_07345, H3309_14505. Alternatively: Dodecanoyl-[acyl-carrier protein] + NADP+ <=> trans-Dodec-2-enoyl-[acp] + NADPH + H+ (R04725, EC 1.3.1.10). Catalysed by enoyl-[acyl-carrier protein] reductase I: fabI.
21) Dodecanoyl-[acyl-carrier protein] + Malonyl-[acyl-carrier protein] => 3-Oxotetradecanoyl-[acp]. Dodecanoyl-[acyl-carrier protein] + Malonyl-[acyl-carrier protein] <=> 3-Oxotetradecanoyl-[acp] + CO2 + Acyl-carrier protein (R04726, EC 2.3.1.179). Catalysed by 3-oxoacyl-[acyl-carrier-protein] synthase II: fabF.
22) 3-Oxotetradecanoyl-[acp] => (3R)-3-Hydroxytetradecanoyl-[acyl-carrier protein]. (3R)-3-Hydroxytetradecanoyl-[acyl-carrier protein] + NADP+ <=> 3-Oxotetradecanoyl-[acp] + NADPH + H+ (R04566, EC 1.1.1.100). Catalysed by 3-oxoacyl-[acyl-carrier protein] reductase: H3309_08320, fabG, H3309_15165.
23) (3R)-3-Hydroxytetradecanoyl-[acyl-carrier protein] => trans-Tetradec-2-enoyl-[acp]. (3R)-3-Hydroxytetradecanoyl-[acyl-carrier protein] <=> trans-Tetradec-2-enoyl-[acp] + H2O (R04568, EC 4.2.1.59). Catalysed by 3-hydroxyacyl-[acyl-carrier-protein] dehydratase: fabZ.
24) trans-Tetradec-2-enoyl-[acp] => Tetradecanoyl-[acp]. Tetradecanoyl-[acp] + NAD+ <=> trans-Tetradec-2-enoyl-[acp] + NADH + H+ (R04966, EC 1.3.1.9). Catalysed by enoyl-[acyl-carrier protein] reductase I: fabI; enoyl-[acyl-carrier protein] reductase II: H3309_03725, H3309_07345, H3309_14505. Alternatively: Tetradecanoyl-[acp] + NADP+ <=> trans-Tetradec-2-enoyl-[acp] + NADPH + H+ (R04967, EC 1.3.1.10). Catalysed by enoyl-[acyl-carrier protein] reductase I: fabI.
25) Tetradecanoyl-[acp] + Malonyl-[acyl-carrier protein] => 3-Oxohexadecanoyl-[acp]. Tetradecanoyl-[acp] + Malonyl-[acyl-carrier protein] <=> 3-Oxohexadecanoyl-[acp] + CO2 + Acyl-carrier protein (R04968, EC 2.3.1.179). Catalysed by 3-oxoacyl-[acyl-carrier-protein] synthase II: fabF.
26) 3-Oxohexadecanoyl-[acp] => (3R)-3-Hydroxypalmitoyl-[acyl-carrier protein]. (3R)-3-Hydroxypalmitoyl-[acyl-carrier protein] + NADP+ <=> 3-Oxohexadecanoyl-[acp] + NADPH + H+ (R04543, EC 1.1.1.100). Catalysed by 3-oxoacyl-[acyl-carrier protein] reductase: H3309_08320, fabG, H3309_15165.
27) (3R)-3-Hydroxypalmitoyl-[acyl-carrier protein] => trans-Hexadec-2-enoyl-[acp]. (3R)-3-Hydroxypalmitoyl-[acyl-carrier protein] <=> trans-Hexadec-2-enoyl-[acp] + H2O (R04544, EC 4.2.1.59). Catalysed by 3-hydroxyacyl-[acyl-carrier-protein] dehydratase: fabZ.
28) trans-Hexadec-2-enoyl-[acp] => Hexadecanoyl-[acp]. Hexadecanoyl-[acp] + NAD+ <=> trans-Hexadec-2-enoyl-[acp] + NADH + H+ (R04969, EC 1.3.1.9). Catalysed by enoyl-[acyl-carrier protein] reductase I: fabI; enoyl-[acyl-carrier protein] reductase II: H3309_03725, H3309_07345, H3309_14505. Alternatively: Hexadecanoyl-[acp] + NADP+ <=> trans-Hexadec-2-enoyl-[acp] + NADPH + H+ (R04970, EC 1.3.1.10). Catalysed by enoyl-[acyl-carrier protein] reductase I: fabI.

## Reaction sequence 2
1) Palmitoyl-CoA => trans-Hexadec-2-enoyl-CoA. Palmitoyl-CoA + FAD <=> trans-Hexadec-2-enoyl-CoA + FADH2 (R01279, EC 1.3.8.7). Catalysed by acyl-CoA dehydrogenase: H3309_00170, H3309_06110, H3309_06805, H3309_13585, H3309_13790, H3309_13870.
2) trans-Hexadec-2-enoyl-CoA <=> (S)-3-Hydroxyhexadecanoyl-CoA. (S)-3-Hydroxyhexadecanoyl-CoA <=> trans-Hexadec-2-enoyl-CoA + H2O (R04738, EC 4.2.1.17). Catalysed by enoyl-CoA hydratase: H3309_14785; 3-hydroxyacyl-CoA dehydrogenase / enoyl-CoA hydratase / 3-hydroxybutyryl-CoA epimerase: H3309_07340.
3) (S)-3-Hydroxyhexadecanoyl-CoA <=> 3-Oxopalmitoyl-CoA. (S)-3-Hydroxyhexadecanoyl-CoA + NAD+ <=> 3-Oxopalmitoyl-CoA + NADH + H+ (R04737, EC 1.1.1.35). Catalysed by 3-hydroxyacyl-CoA dehydrogenase / enoyl-CoA hydratase / 3-hydroxybutyryl-CoA epimerase: H3309_07340; 3-hydroxyacyl-CoA dehydrogenase: H3309_00850.
4) 3-Oxopalmitoyl-CoA <=> Tetradecanoyl-CoA + Acetyl-CoA. Tetradecanoyl-CoA + Acetyl-CoA <=> CoA + 3-Oxopalmitoyl-CoA (R03991, EC 2.3.1.16). Catalysed by acetyl-CoA acyltransferase: H3309_06395, H3309_13580, H3309_16855.
5) Tetradecanoyl-CoA => trans-Tetradec-2-enoyl-CoA. Tetradecanoyl-CoA + FAD <=> trans-Tetradec-2-enoyl-CoA + FADH2 (R03990, EC 1.3.8.7). Catalysed by acyl-CoA dehydrogenase: H3309_00170, H3309_06110, H3309_06805, H3309_13585, H3309_13790, H3309_13870.
6) trans-Tetradec-2-enoyl-CoA <=> (S)-3-Hydroxytetradecanoyl-CoA. (S)-3-Hydroxytetradecanoyl-CoA <=> trans-Tetradec-2-enoyl-CoA + H2O (R04740, EC 4.2.1.17). Catalysed by enoyl-CoA hydratase: H3309_14785; 3-hydroxyacyl-CoA dehydrogenase / enoyl-CoA hydratase / 3-hydroxybutyryl-CoA epimerase: H3309_07340.
7) (S)-3-Hydroxytetradecanoyl-CoA <=> 3-Oxotetradecanoyl-CoA. (S)-3-Hydroxytetradecanoyl-CoA + NAD+ <=> 3-Oxotetradecanoyl-CoA + NADH (R04739, EC 1.1.1.35). Catalysed by 3-hydroxyacyl-CoA dehydrogenase / enoyl-CoA hydratase / 3-hydroxybutyryl-CoA epimerase: H3309_07340; 3-hydroxyacyl-CoA dehydrogenase: H3309_00850.
8) 3-Oxotetradecanoyl-CoA <=> Lauroyl-CoA + Acetyl-CoA. Lauroyl-CoA + Acetyl-CoA <=> CoA + 3-Oxotetradecanoyl-CoA (R03858, EC 2.3.1.16). Catalysed by acetyl-CoA acyltransferase: H3309_06395, H3309_13580, H3309_16855.
9) Lauroyl-CoA => 2-trans-Dodecenoyl-CoA. Lauroyl-CoA + FAD <=> 2-trans-Dodecenoyl-CoA + FADH2 (R03857, EC 1.3.8.7). Catalysed by acyl-CoA dehydrogenase: H3309_00170, H3309_06110, H3309_06805, H3309_13585, H3309_13790, H3309_13870.
10) 2-trans-Dodecenoyl-CoA <=> (S)-3-Hydroxydodecanoyl-CoA. (S)-3-Hydroxydodecanoyl-CoA <=> 2-trans-Dodecenoyl-CoA + H2O (R04170, EC 4.2.1.17). Catalysed by enoyl-CoA hydratase: H3309_14785; 3-hydroxyacyl-CoA dehydrogenase / enoyl-CoA hydratase / 3-hydroxybutyryl-CoA epimerase: H3309_07340.
11) (S)-3-Hydroxydodecanoyl-CoA <=> 3-Oxododecanoyl-CoA. (S)-3-Hydroxydodecanoyl-CoA + NAD+ <=> 3-Oxododecanoyl-CoA + NADH + H+ (R04741, EC 1.1.1.35). Catalysed by 3-hydroxyacyl-CoA dehydrogenase / enoyl-CoA hydratase / 3-hydroxybutyryl-CoA epimerase: H3309_07340; 3-hydroxyacyl-CoA dehydrogenase: H3309_00850.
12) 3-Oxododecanoyl-CoA <=> Decanoyl-CoA + Acetyl-CoA. Decanoyl-CoA + Acetyl-CoA <=> CoA + 3-Oxododecanoyl-CoA (R04742, EC 2.3.1.16). Catalysed by acetyl-CoA acyltransferase: H3309_06395, H3309_13580, H3309_16855.
13) Decanoyl-CoA => trans-Dec-2-enoyl-CoA. Decanoyl-CoA + FAD <=> trans-Dec-2-enoyl-CoA + FADH2 (R04754, EC 1.3.8.7). Catalysed by acyl-CoA dehydrogenase: H3309_00170, H3309_06110, H3309_06805, H3309_13585, H3309_13790, H3309_13870.
14) trans-Dec-2-enoyl-CoA <=> (S)-Hydroxydecanoyl-CoA. (S)-Hydroxydecanoyl-CoA <=> trans-Dec-2-enoyl-CoA + H2O (R04744, EC 4.2.1.17). Catalysed by enoyl-CoA hydratase: H3309_14785; 3-hydroxyacyl-CoA dehydrogenase / enoyl-CoA hydratase / 3-hydroxybutyryl-CoA epimerase: H3309_07340.
15) (S)-Hydroxydecanoyl-CoA <=> 3-Oxodecanoyl-CoA. (S)-Hydroxydecanoyl-CoA + NAD+ <=> 3-Oxodecanoyl-CoA + NADH + H+ (R04743, EC 1.1.1.35). Catalysed by 3-hydroxyacyl-CoA dehydrogenase: H3309_00850.
16) 3-Oxodecanoyl-CoA <=> Octanoyl-CoA + Acetyl-CoA. Octanoyl-CoA + Acetyl-CoA <=> CoA + 3-Oxodecanoyl-CoA (R03778, EC 2.3.1.16). Catalysed by acetyl-CoA acyltransferase: H3309_06395, H3309_13580, H3309_16855.
17) Octanoyl-CoA => trans-Oct-2-enoyl-CoA. Octanoyl-CoA + FAD <=> trans-Oct-2-enoyl-CoA + FADH2 (R03777, EC 1.3.8.7). Catalysed by acyl-CoA dehydrogenase: H3309_00170, H3309_06110, H3309_06805, H3309_13585, H3309_13790, H3309_13870.
18) trans-Oct-2-enoyl-CoA <=> (S)-3-Hydroxyoctanoyl-CoA. (S)-3-Hydroxyoctanoyl-CoA <=> trans-Oct-2-enoyl-CoA + H2O (R04746, EC 4.2.1.17). Catalysed by enoyl-CoA hydratase: H3309_14785; 3-hydroxyacyl-CoA dehydrogenase / enoyl-CoA hydratase / 3-hydroxybutyryl-CoA epimerase: H3309_07340.
19) (S)-3-Hydroxyoctanoyl-CoA <=> 3-Oxooctanoyl-CoA. (S)-3-Hydroxyoctanoyl-CoA + NAD+ <=> 3-Oxooctanoyl-CoA + NADH + H+ (R04745, EC 1.1.1.35). Catalysed by 3-hydroxyacyl-CoA dehydrogenase / enoyl-CoA hydratase / 3-hydroxybutyryl-CoA epimerase: H3309_07340; 3-hydroxyacyl-CoA dehydrogenase: H3309_00850.
20) 3-Oxooctanoyl-CoA <=> Hexanoyl-CoA + Acetyl-CoA. Hexanoyl-CoA + Acetyl-CoA <=> CoA + 3-Oxooctanoyl-CoA (R04747, EC 2.3.1.16). Catalysed by acetyl-CoA acyltransferase: H3309_06395, H3309_13580, H3309_16855.
21) Hexanoyl-CoA => trans-Hex-2-enoyl-CoA. Hexanoyl-CoA + FAD <=> trans-Hex-2-enoyl-CoA + FADH2 (R04751, EC 1.3.8.7). Catalysed by acyl-CoA dehydrogenase: H3309_00170, H3309_06110, H3309_06805, H3309_13585, H3309_13790, H3309_13870.
22) trans-Hex-2-enoyl-CoA <=> (S)-Hydroxyhexanoyl-CoA. (S)-Hydroxyhexanoyl-CoA <=> trans-Hex-2-enoyl-CoA + H2O (R04749, EC 4.2.1.17). Catalysed by enoyl-CoA hydratase: H3309_14785; 3-hydroxyacyl-CoA dehydrogenase / enoyl-CoA hydratase / 3-hydroxybutyryl-CoA epimerase: H3309_07340.
23) (S)-Hydroxyhexanoyl-CoA <=> 3-Oxohexanoyl-CoA. (S)-Hydroxyhexanoyl-CoA + NAD+ <=> 3-Oxohexanoyl-CoA + NADH + H+ (R04748, EC 1.1.1.35). Catalysed by 3-hydroxyacyl-CoA dehydrogenase / enoyl-CoA hydratase / 3-hydroxybutyryl-CoA epimerase: H3309_07340; 3-hydroxyacyl-CoA dehydrogenase: H3309_00850.
24) 3-Oxohexanoyl-CoA <=> Butanoyl-CoA + Acetyl-CoA. Acetyl-CoA + Butanoyl-CoA <=> CoA + 3-Oxohexanoyl-CoA (R01177, EC 2.3.1.16, 2.3.1.9). Catalysed by acetyl-CoA C-acetyltransferase: H3309_00290, H3309_07335, H3309_08475, H3309_16270, H3309_16700; acetyl-CoA acyltransferase: H3309_06395, H3309_13580, H3309_16855.
25) Butanoyl-CoA <=> Crotonoyl-CoA. Butanoyl-CoA + FAD <=> FADH2 + Crotonoyl-CoA (R01175, EC 1.3.8.7). Catalysed by acyl-CoA dehydrogenase: H3309_00170, H3309_06110, H3309_06805, H3309_13585, H3309_13790, H3309_13870.
26) Crotonoyl-CoA <=> (S)-3-Hydroxybutanoyl-CoA. (S)-3-Hydroxybutanoyl-CoA <=> Crotonoyl-CoA + H2O (R03026, EC 4.2.1.17). Catalysed by enoyl-CoA hydratase: H3309_14785; 3-hydroxyacyl-CoA dehydrogenase / enoyl-CoA hydratase / 3-hydroxybutyryl-CoA epimerase: H3309_07340.
27) (S)-3-Hydroxybutanoyl-CoA <=> Acetoacetyl-CoA. (S)-3-Hydroxybutanoyl-CoA + NAD+ <=> Acetoacetyl-CoA + NADH + H+ (R01975, EC 1.1.1.35). Catalysed by 3-hydroxyacyl-CoA dehydrogenase / enoyl-CoA hydratase / 3-hydroxybutyryl-CoA epimerase: H3309_07340; 3-hydroxyacyl-CoA dehydrogenase: H3309_00850.
28) Acetoacetyl-CoA <=> Acetyl-CoA. 2 Acetyl-CoA <=> CoA + Acetoacetyl-CoA (R00238, EC 2.3.1.16, 2.3.1.9). Catalysed by acetyl-CoA C-acetyltransferase: H3309_00290, H3309_07335, H3309_08475, H3309_16270, H3309_16700; acetyl-CoA acyltransferase: H3309_06395, H3309_13580, H3309_16855.

## Reaction sequence 3 (genes listed for only part of it)
1) Acetyl-CoA => Malonyl-CoA. ATP + Acetyl-CoA + HCO3- <=> ADP + Orthophosphate + Malonyl-CoA (R00742, EC 6.4.1.2). Catalysed by acetyl-CoA carboxylase, biotin carboxylase subunit: accC (H3309_12765); acetyl-CoA carboxylase carboxyl transferase subunit alpha: H3309_13750; acetyl-CoA carboxylase carboxyl transferase subunit beta: H3309_15420; acetyl-CoA carboxylase biotin carboxyl carrier protein: H3309_12760.
2) Malonyl-CoA => Malonyl-[acyl-carrier protein]. Malonyl-CoA + Acyl-carrier protein <=> CoA + Malonyl-[acyl-carrier protein] (R01626, EC 2.3.1.39). Catalysed by [acyl-carrier-protein] S-malonyltransferase: fabD (H3309_13555).
3) From the substrate of step 1: Acetyl-CoA => Acetyl-[acyl-carrier protein]. Reaction R01624. No gene is listed for this step.
4) Acetyl-[acyl-carrier protein] + Malonyl-[acyl-carrier protein] => Acetoacetyl-[acp]. Reaction R04355 (fabF), as in step 1 of reaction sequence 1.
* Alternative to steps 3-4: Acetyl-CoA + Malonyl-[acyl-carrier protein] => Acetoacetyl-[acp]. Acetyl-CoA + Malonyl-[acyl-carrier protein] <=> Acetoacetyl-[acp] + CoA + CO2 (R10707, EC 2.3.1.180). Catalysed by 3-oxoacyl-[acyl-carrier-protein] synthase III: H3309_04410.

## Further reactions
* Hexadecanoic acid => Palmitoyl-CoA. ATP + Hexadecanoic acid + CoA <=> AMP + Palmitoyl-CoA + Diphosphate (R01280, EC 6.2.1.3). Catalysed by long-chain-fatty-acid---CoA ligase: H3309_00235, H3309_08440.
* Hexadecanoyl-[acp] => 3-Oxostearoyl-[acp]. Hexadecanoyl-[acp] + Malonyl-[acyl-carrier protein] <=> 3-Oxostearoyl-[acp] + Acyl-carrier protein + CO2 (R07762, EC 2.3.1.179). Catalysed by 3-oxoacyl-[acyl-carrier-protein] synthase II: fabF.
* 3-Oxostearoyl-[acp] => (3R)-3-Hydroxyoctadecanoyl-[acyl-carrier protein]. 3-Oxostearoyl-[acp] + NADPH + H+ <=> (3R)-3-Hydroxyoctadecanoyl-[acyl-carrier protein] + NADP+ (R07763, EC 1.1.1.100). Catalysed by 3-oxoacyl-[acyl-carrier protein] reductase: H3309_08320, fabG, H3309_15165.
* (3R)-3-Hydroxyoctadecanoyl-[acyl-carrier protein] => (2E)-Octadecenoyl-[acp]. (3R)-3-Hydroxyoctadecanoyl-[acyl-carrier protein] <=> (2E)-Octadecenoyl-[acp] + H2O (R07764, EC 2.3.1.-, 4.2.1.-). Catalysed by 3-hydroxyacyl-[acyl-carrier-protein] dehydratase: fabZ.
* (2E)-Octadecenoyl-[acp] => Octadecanoyl-[acyl-carrier protein]. (2E)-Octadecenoyl-[acp] + NADH + H+ <=> Octadecanoyl-[acyl-carrier protein] + NAD+ (R07765, EC 1.3.1.9). Catalysed by enoyl-[acyl-carrier protein] reductase I: fabI; enoyl-[acyl-carrier protein] reductase II: H3309_03725, H3309_07345, H3309_14505.

Name of this pathway: Fatty acid metabolism - Sandaracinobacteroides saxicola
KEGG pathway sand01212
Class: Pathway map

## Modules complete in this genome
* beta-Oxidation, acyl-CoA synthesis (M00086)
* Fatty acid biosynthesis, initiation (M00082)
* Fatty acid biosynthesis, elongation (M00083)
* beta-Oxidation (M00087)
